One subsystem of KBase model GCF_000213255.1, a genome-scale metabolic model of Mahella australiensis 50-1 BON: 3 reactions and 2 genes.
The model file names no subsystems; reactions are grouped by the subsystem or pathway that their identifiers have in BiGG, VMH, KEGG or MetaCyc, so a group may be only a fragment of its pathway.

1. L-lysine carboxy-lyase (cadaverine-forming), EC 4.1.1.18
   L-Lysine + H+ => CO2 + Cadaverine  (cytosol)
   Genes: MAHAU_RS10350
   KEGG R00462

2. 6-Amino-2-oxohexanoate cyclation
   2-Oxo-6-aminocaproate => H2O + H+ + delta1-Piperideine-2-carboxylate  (cytosol)
   KEGG R04175

3. Butanoyl-CoA:(acceptor) 2,3-oxidoreductase, EC 1.3.1.44, 1.3.8.1
   NADH + H+ + Crotonyl-CoA => NAD + Butyryl-CoA  (cytosol)
   Genes: MAHAU_RS06560
   KEGG R01171

Subsystem: Lysine degradation